Porphyrin and chlorophyll metabolism in Desulfurococcus mucosus (strain ATCC 35584 / DSM 2162 / JCM 9187 / O7/1)
Subsystem of Path2Models BMID000000141869, a genome-scale metabolic model of Desulfurococcus mucosus (strain ATCC 35584 / DSM 2162 / JCM 9187 / O7/1). It holds 2 reactions and 3 genes.
The model assigns no subsystems; reactions are grouped by the KEGG pathway of their KEGG reaction, so a group may be only a fragment of its pathway. Arrows are two-way because the pipeline did not curate directions.

1. Fe(II):oxygen oxidoreductase (MNXR2250_i), EC 1.16.3.1
   4 H(+) + 4 Fe(2+) + dioxygen <=> 4 Fe(3+) + 2 H2O  (intracellular)
   Genes: DESMU_RS04825 [Desmu_0954]

2. L-glutamate:tRNA(Glu) ligase (AMP-forming) (MNXR48752_i), EC 6.1.1.17, 6.1.1.24
   ATP + L-glutamate + tRNA(Glu) <=> diphosphate(3-) + AMP + L-glutamyl-tRNA(Glu)  (intracellular)
   Genes: DESMU_RS06860 [Desmu_1345] or MetaCyc_GHQE_1394_MONOMER

Genes: DESMU_RS04825, DESMU_RS06860, MetaCyc_GHQE_1394_MONOMER